Fructose and mannose metabolism - Rhodococcus aetherivorans PSBB011
KEGG pathway raet00051
Organism: Rhodococcus aetherivorans PSBB011
Derived from the reference map by orthology, which does not show that the pathway is active here.
Only part of this genome's gene assignments is listed here.
Class: Metabolism > Carbohydrate metabolism

[Reactions]
* D-Fructose 1,6-bisphosphate => D-Fructose 6-phosphate. D-Fructose 1,6-bisphosphate + H2O <=> D-Fructose 6-phosphate + Orthophosphate (R00762, EC 3.1.3.11). Catalysed by fructose-1,6-bisphosphatase II: glpX (JQ505_22960).
